One subsystem of SRR9220004.asm1 (Gibbons-Lab/2021_microbiome_course_data), a genome-scale metabolic model of an organism or community that the file does not name: 86 reactions and 64 genes.
The model file names no subsystems; reactions are grouped by the subsystem or pathway that their identifiers have in BiGG, VMH, KEGG or MetaCyc, so a group may be only a fragment of its pathway.

1. 4-amino-4-deoxychorismate synthase, EC 2.6.1.85
   Chorismate + L-Glutamine -> 4-amino-4-deoxychorismate + L-Glutamate  (cytosol)
   Genes: k141_16_297 or k141_18_61 or (k141_16_297 and k141_18_61)

2. 4-aminobenzoate synthase, EC 4.1.3.38
   4-amino-4-deoxychorismate -> 4-Aminobenzoate + H+ + Pyruvate  (cytosol)
   Genes: k141_16_99 or k141_18_61

3. Dihydropteroate synthase, EC 2.5.1.15
   4-Aminobenzoate + 6-hydroxymethyl-dihydropterin pyrophosphate -> Dihydropteroate + Diphosphate  (cytosol)
   Genes: k141_10_60

4. Dihydrofolate synthase, EC 6.3.2.12, 6.3.2.17
   ATP + Dihydropteroate + L-Glutamate -> ADP + 7,8-Dihydrofolate + H+ + Phosphate  (cytosol)
   Genes: k141_42_145

5. Dihydrofolate reductase, EC 1.5.1.3
   7,8-Dihydrofolate + H+ + NADPH <-> NADP+ + 5,6,7,8-Tetrahydrofolate  (cytosol)
   Genes: k141_10_60 or k141_18_458 or k141_18_459

6. 1-deoxy-D-xylulose 5-phosphate synthase, EC 2.2.1.7
   Glyceraldehyde 3-phosphate + H+ + Pyruvate -> CO2 + 1-deoxy-D-xylulose 5-phosphate  (cytosol)
   Genes: k141_38_129

7. 1-deoxy-D-xylulose reductoisomerase, EC 1.1.1.267
   1-deoxy-D-xylulose 5-phosphate + H+ + NADPH -> 2-C-methyl-D-erythritol 4-phosphate + NADP+  (cytosol)
   Genes: k141_15_70

8. 2-C-methyl-D-erythritol 4-phosphate cytidylyltransferase, EC 2.7.7.60
   2-C-methyl-D-erythritol 4-phosphate + CTP + H+ -> 4-(cytidine 5'-diphospho)-2-C-methyl-D-erythritol + Diphosphate  (cytosol)
   Genes: k141_18_328

9. 4-(cytidine 5'-diphospho)-2-C-methyl-D-erythritol kinase, EC 2.7.1.148
   4-(cytidine 5'-diphospho)-2-C-methyl-D-erythritol + ATP -> 2-phospho-4-(cytidine 5'-diphospho)-2-C-methyl-D-erythritol + ADP + H+  (cytosol)
   Genes: k141_18_6

10. 2-C-methyl-D-erythritol 2,4-cyclodiphosphate synthase, EC 4.6.1.12
   2-phospho-4-(cytidine 5'-diphospho)-2-C-methyl-D-erythritol -> 2-C-methyl-D-erythritol 2,4-cyclodiphosphate + CMP  (cytosol)
   Genes: k141_16_45

11. 2C-methyl-D-erythritol 2,4 cyclodiphosphate dehydratase
   2-C-methyl-D-erythritol 2,4-cyclodiphosphate + NADH -> 1-hydroxy-2-methyl-2-(E)-butenyl 4-diphosphate + H2O + NAD+  (cytosol)
   Genes: k141_15_71

12. 1-hydroxy-2-methyl-2-(E)-butenyl 4-diphosphate reductase (dmpp), EC 1.17.1.2
   1-hydroxy-2-methyl-2-(E)-butenyl 4-diphosphate + H+ + NADH -> Dimethylallyl diphosphate + H2O + NAD+  (cytosol)
   Genes: k141_16_50 or k141_42_139

13. Dimethylallyltranstransferase, EC 2.5.1.1
   Dimethylallyl diphosphate + Isopentenyl diphosphate -> Geranyl diphosphate + Diphosphate  (cytosol)
   Genes: k141_42_81

14. Geranyltranstransferase, EC 2.5.1.10
   Geranyl diphosphate + Isopentenyl diphosphate -> Farnesyl diphosphate + Diphosphate  (cytosol)
   Genes: k141_15_74 or k141_42_81

15. Octaprenyl pyrophosphate synthase, EC 2.5.1.90
   Farnesyl diphosphate + 5 Isopentenyl diphosphate -> All-trans-Octaprenyl diphosphate + 5 Diphosphate  (cytosol)
   Genes: k141_42_81

16. Undecaprenyl diphosphate synthase, EC 2.5.1.31
   Farnesyl diphosphate + 8 Isopentenyl diphosphate + H+ -> 8 Diphosphate + Undecaprenyl diphosphate  (cytosol)
   Genes: k141_15_74 or (k141_15_74 and k141_42_81)

17. 1-hydroxy-2-methyl-2-(E)-butenyl 4-diphosphate reductase (ipdp), EC 1.17.1.2
   1-hydroxy-2-methyl-2-(E)-butenyl 4-diphosphate + H+ + NADH -> H2O + Isopentenyl diphosphate + NAD+  (cytosol)
   Genes: k141_16_50 or k141_42_139

18. Thiazole phosphate synthesis
   ATP + L-Cysteine + 1-deoxy-D-xylulose 5-phosphate + L-Tyrosine -> 4-Hydroxy-benzyl alcohol + 4-Methyl-5-(2-phosphoethyl)-thiazole + L-Alanine + AMP + CO2 + H2O + H+ + Diphosphate  (cytosol)
   Genes: k141_16_110 or k141_18_127 or k141_18_128 or (k141_16_110 and k141_18_128) or (k141_16_110 and k141_18_127 and k141_18_129)

19. Thiamine-phosphate diphosphorylase, EC 2.5.1.3
   2-Methyl-4-amino-5-hydroxymethylpyrimidine diphosphate + 4-Methyl-5-(2-phosphoethyl)-thiazole + H+ -> Diphosphate + Thiamin monophosphate  (cytosol)
   Genes: k141_15_82 or k141_16_171

20. Thiamine-phosphate kinase, EC 2.7.4.16
   ATP + Thiamin monophosphate -> ADP + Thiamine diphosphate  (cytosol)

21. Thiamin pyrophosphatase, EC 3.6.1.-, 3.6.1.15
   H2O + Thiamine diphosphate -> H+ + Phosphate + Thiamin monophosphate  (cytosol)
   Genes: k141_18_287

22. Alanine transaminase
   L-Alanine + Pyridoxal 5'-phosphate -> Pyridoxamine 5'-phosphate + Pyruvate  (cytosol)
   Genes: k141_16_314

23. Hypothetical enyme, EC 3.1.3.74
   H2O + Pyridoxamine 5'-phosphate -> Phosphate + Pyridoxamine  (cytosol)

24. Pyridoxamine kinase, EC 2.7.1.35
   ATP + Pyridoxamine -> ADP + H+ + Pyridoxamine 5'-phosphate  (cytosol)
   Genes: k141_38_32

25. Glutamyl-tRNA synthetase, EC 6.1.1.17, 6.1.1.24
   ATP + L-Glutamate + TRNA (Glu) -> AMP + L-Glutamyl-tRNA(Glu) + Diphosphate  (cytosol)
   Genes: k141_18_238

26. Glutamyl-tRNA reductase, EC 1.2.1.70
   L-Glutamyl-tRNA(Glu) + H+ + NADPH -> L-Glutamate 1-semialdehyde + NADP+ + TRNA (Glu)  (cytosol)

27. Glutamate-1-semialdehyde aminotransferase, EC 5.4.3.8
   L-Glutamate 1-semialdehyde <-> 5-Amino-4-oxopentanoate  (cytosol)
   Genes: k141_18_437

28. GSEALD
   L-Glutamate 1-semialdehyde + H2O + NADP+ -> L-Glutamate + 2 H+ + NADPH  (cytosol)

29. O-Phospho-4-hydroxy-L-threonine:2-oxoglutarate aminotransferase, EC 2.6.1.52
   L-Glutamate + 2-Oxo-3-hydroxy-4-phosphobutanoate <-> 2-Oxoglutarate + O-Phospho-4-hydroxy-L-threonine  (cytosol)

30. 4-Hydroxy-L-threonine synthase, EC 4.2.3.1
   H2O + O-Phospho-4-hydroxy-L-threonine -> 4-Hydroxy-L-threonine + Phosphate  (cytosol)
   Genes: k141_16_315

31. 4-Hydroxy-L-threonine kinase, EC 2.7.1
   4-Hydroxy-L-threonine + ATP -> ADP + H+ + O-Phospho-4-hydroxy-L-threonine  (cytosol)

32. Pyridoxal 5-phosphate synthase, EC 4.3.3.6
   Glyceraldehyde 3-phosphate + L-Glutamine + D-Ribulose 5-phosphate <-> L-Glutamate + 3 H2O + H+ + Phosphate + Pyridoxal 5'-phosphate  (cytosol)
   Genes: k141_29_100 or (k141_29_100 and k141_29_101)

33. D-alanine transaminase
   D-Alanine + Pyridoxal 5'-phosphate -> Pyridoxamine 5'-phosphate + Pyruvate  (cytosol)
   Genes: k141_16_314

34. Pyridoxal 5-phosphate phosphatase, EC 3.1.3.74
   H2O + Pyridoxal 5'-phosphate -> Phosphate + Pyridoxal  (cytosol)

35. 4-amino-2-methyl-5-phosphomethylpyrimidine synthetase
   5-amino-1-(5-phospho-D-ribosyl)imidazole + H2O + NAD+ -> 4-Amino-2-methyl-5-phosphomethylpyrimidine + 2 Formate + 3 H+ + NADH  (cytosol)
   Genes: k141_16_171

36. Phosphomethylpyrimidine kinase, EC 2.7.4.7
   4-Amino-2-methyl-5-phosphomethylpyrimidine + ATP -> 2-Methyl-4-amino-5-hydroxymethylpyrimidine diphosphate + ADP  (cytosol)
   Genes: k141_15_82 or k141_38_32

37. R01195
   Reduced ferredoxin + H+ + NADP+ -> Oxidized ferredoxin + NADPH  (cytosol)
   Genes: k141_18_80

38. GDP diphosphokinase, EC 2.7.6.5
   ATP + GDP -> AMP + H+ + Guanosine 3',5'-bis(diphosphate)  (cytosol)
   Genes: k141_42_67 or k141_42_97

39. Guanosine-3',5'-bis(diphosphate) 3'-diphosphatase, EC 3.1.7.2
   H2O + Guanosine 3',5'-bis(diphosphate) -> GDP + Diphosphate  (cytosol)
   Genes: k141_42_67 or k141_42_97

40. Glutathione oxidoreductase, EC 1.8.1.7
   Oxidized glutathione + H+ + NADPH <-> 2 Reduced glutathione + NADP+  (cytosol)

41. Glutathione hydralase (periplasmic), EC 3.4.19.13
   Reduced glutathione + H2O -> Cys Gly + L-Glutamate  (periplasm)

42. GTP cyclohydrolase I, EC 3.5.4.16
   GTP + H2O -> 2-Amino-4-hydroxy-6-(erythro-1,2,3-trihydroxypropyl)dihydropteridine triphosphate + Formate + H+  (cytosol)
   Genes: k141_10_61

43. Dihydroneopterin triphosphate pyrophosphatase, EC 3.6.1.67
   2-Amino-4-hydroxy-6-(erythro-1,2,3-trihydroxypropyl)dihydropteridine triphosphate + H2O -> Dihydroneopterin monophosphate + H+ + Diphosphate  (cytosol)
   Genes: k141_14_2 or k141_15_5 or k141_2_22 or k141_38_159

44. Dihydroneopterin monophosphate dephosphorylase, EC 3.6.1.-
   Dihydroneopterin monophosphate + H2O -> Dihydroneopterin + Phosphate  (cytosol)
   Genes: k141_14_2 or k141_25_6 or k141_2_22 or k141_38_159

45. Dihydroneopterin aldolase reversible, EC 4.1.2.25
   Dihydroneopterin <-> 6-hydroxymethyl dihydropterin + Glycolaldehyde  (cytosol)
   Genes: k141_10_59

46. 6-hydroxymethyl-dihydropterin pyrophosphokinase, EC 2.7.6.3
   6-hydroxymethyl dihydropterin + ATP -> 6-hydroxymethyl-dihydropterin pyrophosphate + AMP + H+  (cytosol)
   Genes: k141_10_59 or k141_10_60

47. GTP diphosphokinase, EC 2.7.6.5
   ATP + GTP -> AMP + Guanosine 3'-diphosphate 5'-triphosphate + H+  (cytosol)
   Genes: k141_42_67 or k141_42_97

48. Guanosine 3'-diphosphate 5'-triphosphate 3'-diphosphatase, EC 3.1.7.2
   Guanosine 3'-diphosphate 5'-triphosphate + H2O -> GTP + Diphosphate  (cytosol)
   Genes: k141_42_67

49. Guanosine-5'-triphosphate,3'-diphosphate diphosphatase, EC 3.6.1.11, 3.6.1.40
   Guanosine 3'-diphosphate 5'-triphosphate + H2O -> H+ + Phosphate + Guanosine 3',5'-bis(diphosphate)  (cytosol)
   Genes: k141_16_23

50. Hydroxyethylthiazole kinase, EC 2.7.1.50
   4-Methyl-5-(2-hydroxyethyl)-thiazole + ATP -> 4-Methyl-5-(2-phosphoethyl)-thiazole + ADP + H+  (cytosol)
   Genes: k141_15_84

51. Hydroxymethylpyrimidine kinase (ATP), EC 2.7.1.49
   4-Amino-5-hydroxymethyl-2-methylpyrimidine + ATP -> 4-Amino-2-methyl-5-phosphomethylpyrimidine + ADP + H+  (cytosol)
   Genes: k141_15_82

52. Lipoyl-adenylate protein ligase
   Lipoyl-AMP -> AMP + Lipoate (protein bound)  (cytosol)
   Genes: k141_4_53

53. L threonine kinase, EC 2.7.1.177
   ATP + L-Threonine -> ADP + H+ + L-Threonine O-3-phosphate  (cytosol)
   Genes: k141_18_62

54. NAD diphosphatase, EC 3.6.1.22, 3.6.1.9
   H2O + NAD+ -> AMP + 2 H+ + NMN  (cytosol)
   Genes: k141_42_22 or k141_4_47

55. Nicotinamide-nucleotide adenylyltransferase, EC 2.7.7.1, 2.7.7.18
   ATP + H+ + NMN -> NAD+ + Diphosphate  (cytosol)
   Genes: k141_16_311

56. Nicotinamide-nucleotide amidase, EC 3.5.1.42
   H2O + NMN -> Ammonium + Nicotinate D-ribonucleotide  (cytosol)

57. NMN nucleosidase, EC 3.2.2.14
   H2O + NMN -> H+ + Nicotinamide + Alpha-D-Ribose 5-phosphate  (cytosol)

58. Nicotinamidase, EC 3.5.1.19
   H2O + Nicotinamide -> Nicotinate + Ammonium  (cytosol)
   Genes: k141_16_229

59. Nicotinic acid mononucleotide pyrophosphorylase, EC 6.3.4.21
   ATP + H2O + Nicotinate + 5-Phospho-alpha-D-ribose 1-diphosphate -> ADP + Nicotinate D-ribonucleotide + Phosphate + Diphosphate  (cytosol)
   Genes: k141_18_289

60. PDBL_4
   Dihydroxyacetone phosphate + L-Glutamine + Alpha-D-Ribose 5-phosphate -> L-Glutamate + 3 H2O + H+ + Phosphate + Pyridoxal 5'-phosphate  (cytosol)
   Genes: k141_29_100 and k141_29_101

61. NAD kinase, EC 2.7.1.23
   ATP + NAD+ -> ADP + H+ + NADP+  (cytosol)
   Genes: k141_16_334

62. NAD synthase (nh3), EC 6.3.1.5, 6.3.5.1
   ATP + Deamino-NAD+ + Ammonium -> AMP + H+ + NAD+ + Diphosphate  (cytosol)
   Genes: k141_42_57

63. Naphthoate synthase, EC 4.1.3.36
   O-Succinylbenzoyl-CoA -> CoA + 1,4-Dihydroxy-2-naphthoate  (cytosol)

64. PDBL_3
   Dihydroxyacetone phosphate + L-Glutamine + D-Ribulose 5-phosphate -> L-Glutamate + 3 H2O + H+ + Phosphate + Pyridoxal 5'-phosphate  (cytosol)
   Genes: k141_29_100 and k141_29_101

65. Pyridoxine kinase, EC 2.7.1.35
   ATP + Pyridoxine -> ADP + H+ + Pyridoxine 5'-phosphate  (cytosol)
   Genes: k141_38_32

66. Pyridoxine 5'-phosphate oxidase, EC 1.4.3.5
   O2 + Pyridoxine 5'-phosphate -> Hydrogen peroxide + Pyridoxal 5'-phosphate  (cytosol)

67. Riboflavin kinase, EC 2.7.1.26
   ATP + Riboflavin C17H20N4O6 -> ADP + FMN C17H19N4O9P + H+  (cytosol)
   Genes: k141_18_418

68. FMN adenylyltransferase, EC 2.7.7.2
   ATP + FMN C17H19N4O9P + H+ -> FAD + Diphosphate  (cytosol)
   Genes: k141_18_418

69. FMN reductase, EC 1.5.1.-, 1.5.1.36, 1.5.1.39, 1.5.1.41, 1.5.1.42
   FMN C17H19N4O9P + H+ + NADH -> Reduced FMN + NAD+  (cytosol)

70. MNXR18583
   Reduced FMN + NADH + O2 <-> H+ + Barbiturate + 5,6-Dimethylbenzimidazole + D-Erythrose 4-phosphate + H2O + NAD+  (cytosol)

71. Erythrose 4-phosphate dehydrogenase, EC 1.2.1.72
   D-Erythrose 4-phosphate + H2O + NAD+ <-> 4-Phospho-D-erythronate + 2 H+ + NADH  (cytosol)
   Genes: k141_42_137

72. Erythronate 4-phosphate (4per) dehydrogenase, EC 1.1.1.290
   4-Phospho-D-erythronate + NAD+ <-> H+ + NADH + 2-Oxo-3-hydroxy-4-phosphobutanoate  (cytosol)
   Genes: k141_18_366 or k141_42_169

73. Tyrosine lyase, EC 4.1.99.19
   S-Adenosyl-L-methionine + NADPH + L-Tyrosine -> P-Cresol + 5'-Deoxyadenosine + Dehydroglycine + H+ + L-Methionine + NADP+  (cytosol)
   Genes: k141_18_127

74. 5'-deoxyadenosine nuclosidase
   5'-Deoxyadenosine + H2O -> 5'-deoxyribose + Adenine  (cytosol)

75. Aspartate 1-decarboxylase, EC 4.1.1.11, 4.1.1.15
   L-Aspartate + H+ -> Beta-Alanine + CO2  (cytosol)

76. Pantothenate synthase, EC 6.3.2.1
   Beta-Alanine + ATP + (R)-Pantoate -> AMP + H+ + (R)-Pantothenate + Diphosphate  (cytosol)
   Genes: k141_16_271

77. Pantothenate kinase, EC 2.7.1.33
   ATP + (R)-Pantothenate -> D-4'-Phosphopantothenate + ADP + H+  (cytosol)
   Genes: k141_38_169

78. Phosphopantothenate-cysteine ligase, EC 6.3.2.5
   D-4'-Phosphopantothenate + CTP + L-Cysteine -> N-((R)-4-Phosphopantothenoyl)-L-cysteine + CMP + H+ + Diphosphate  (cytosol)
   Genes: k141_38_168

79. Phosphopantothenoylcysteine decarboxylase, EC 4.1.1.36
   N-((R)-4-Phosphopantothenoyl)-L-cysteine + H+ -> CO2 + Pantetheine 4'-phosphate  (cytosol)
   Genes: k141_38_168

80. Pantetheine-phosphate adenylyltransferase, EC 2.7.7.3
   ATP + H+ + Pantetheine 4'-phosphate -> Dephospho-CoA + Diphosphate  (cytosol)
   Genes: k141_16_51 or k141_18_283

81. Dephospho-CoA kinase, EC 2.7.1.24
   ATP + Dephospho-CoA -> ADP + CoA + H+  (cytosol)
   Genes: k141_16_51

82. L-aspartate oxidase, EC 1.5.99
   L-Aspartate + Fumarate -> H+ + Iminoaspartate + Succinate  (cytosol)

83. Quinolinate synthase, EC 2.5.1.72
   Dihydroxyacetone phosphate + Iminoaspartate -> 2 H2O + Phosphate + Quinolinate  (cytosol)

84. Nicotinate-nucleotide diphosphorylase (carboxylating), EC 2.4.2.19
   2 H+ + 5-Phospho-alpha-D-ribose 1-diphosphate + Quinolinate -> CO2 + Nicotinate D-ribonucleotide + Diphosphate  (cytosol)

85. 3-methyl-2-oxobutanoate hydroxymethyltransferase, EC 2.1.2.11
   3-Methyl-2-oxobutanoate + H2O + 5,10-Methylenetetrahydrofolate -> 2-Dehydropantoate + 5,6,7,8-Tetrahydrofolate  (cytosol)

86. 2-dehydropantoate 2-reductase, EC 1.1.1.169
   2-Dehydropantoate + H+ + NADPH -> NADP+ + (R)-Pantoate  (cytosol)
   Genes: k141_18_105 or k141_18_106 or k141_38_144

Genes: k141_16_315, k141_16_99, k141_18_61, k141_16_297, k141_16_314, k141_16_171, k141_18_6, k141_10_60, k141_18_458, k141_18_459, k141_42_145, k141_10_59, k141_42_81, k141_16_50, k141_42_139, k141_14_2, k141_25_6, k141_2_22, k141_38_159, k141_15_5, k141_16_51, k141_18_105, k141_18_106, k141_38_144, k141_15_70, k141_38_129, k141_42_137, k141_18_418, k141_18_80, k141_18_437, k141_42_67, k141_42_97, k141_18_238, k141_15_74, k141_10_61, k141_16_23, k141_15_84, k141_15_82, k141_4_53, k141_18_62, k141_15_71, k141_16_45, k141_18_328, k141_42_22, k141_4_47, k141_16_334, k141_42_57, k141_18_289, k141_16_311, k141_16_229, k141_16_271, k141_29_100, k141_29_101, k141_18_366, k141_42_169, k141_38_32, k141_38_169, k141_38_168, k141_18_283, k141_18_287, k141_16_110, k141_18_127, k141_18_128, k141_18_129

Subsystem: Cofactor and Prosthetic Group Biosynthesis